Path2Models BMID000000140208: Synthesis and degradation of ketone bodies
Organism: Yersinia pseudotuberculosis serotype O:3 (strain YPIII)
1 reaction and 1 gene.
The model assigns no subsystems; reactions are grouped by the KEGG pathway of their KEGG reaction, so a group may be only a fragment of its pathway. Arrows are two-way because the pipeline did not curate directions.

- H(+) + CoA + (3S)-3-hydroxy-3-methylglutaryl-CoA(5-) ⇌ acetoacetyl-CoA(4-) + H2O + acetyl-CoA(4-) in the intracellular. acetyl-CoA:acetoacetyl-CoA C-acetyltransferase (thioester-hydrolysing, carboxymethyl-forming) (EC 2.3.3.10, 4.1.3.5), encoded by YPK_2608.